One subsystem of . (ModelSEED/MicrobiomeNotebooks), a genome-scale metabolic model of Anaerobutyricum hallii DSM 3353: 8 reactions and 17 genes.
The model file names no subsystems; reactions are grouped by the subsystem or pathway that their identifiers have in BiGG, VMH, KEGG or MetaCyc, so a group may be only a fragment of its pathway.

1. Propane-1,2-diol hydro-lyase, EC 4.2.1.28
   1,2-Propanediol -> H2O + Propanal  (cytosol)
   Genes: MPKEFC_01825 or MPKEFC_01835 or MPKEFC_01830

2. Propane-1,3-diol:NAD+ 1-oxidoreductase, EC 1.1.1.1, 1.1.1.202
   NADH + H+ + Propanal <-> NAD + Optal  (cytosol)
   Genes: MPKEFC_00730 or MPKEFC_01810 or MPKEFC_08700

3. (S)-methylmalonyl-CoA carboxy-lyase (propanoyl-CoA-forming), EC 4.1.1.41, 4.1.1.94, 7.2.4.3
   H+ + D-methylmalonyl-CoA -> CO2 + Propionyl-CoA  (cytosol)
   Genes: (MPKEFC_03595 or MPKEFC_03615) and MPKEFC_03610

4. propanoyl-CoA:phosphate propanoyltransferase, EC 2.3.1.-, 2.3.1.222, 2.3.1.8
   Phosphate + Propionyl-CoA <-> CoA + Propionyl phosphate  (cytosol)
   Genes: MPKEFC_02000 or MPKEFC_07325

5. glycerone-phosphate phosphate-lyase (methylglyoxal-forming), EC 4.2.3.3
   Glycerone-phosphate -> Phosphate + 2-Oxopropanal  (cytosol)
   Genes: MPKEFC_13595

6. Propane-1,2-diol:NAD+ oxidoreductase, EC 1.1.1.77
   NAD + 1,2-Propanediol <-> NADH + H+ + L-Lactaldehyde  (cytosol)
   Genes: MPKEFC_11610

7. 2-oxobutanoate:ferredoxin 2-oxidoreductase (CoA-propanoylating), EC 1.2.7.1, 1.2.7.2
   CoA + 2-Oxobutyrate + 2 Oxidizedferredoxin -> CO2 + H+ + Propionyl-CoA + 2 Reducedferredoxin  (cytosol)
   Genes: MPKEFC_08815 or (MPKEFC_11045 and (MPKEFC_11035 or MPKEFC_11040))

8. 1-aminocyclopropane-1-carboxylate aminohydrolase (isomerizing), EC 3.5.99.7, 4.1.99.4-
   NH3 + 2-Oxobutyrate -> 1-Aminocyclopropane-1-carboxylate + H2O  (cytosol)

Genes: MPKEFC_01825, MPKEFC_01835, MPKEFC_01830, MPKEFC_03595, MPKEFC_03615, MPKEFC_03610, MPKEFC_13595, MPKEFC_02000, MPKEFC_07325, MPKEFC_11610, MPKEFC_00730, MPKEFC_01810, MPKEFC_08700, MPKEFC_08815, MPKEFC_11045, MPKEFC_11035, MPKEFC_11040

Subsystem: Propanoate metabolism